Cardiolipin Biosynthesis CL(15:0/19:0/19:0/a-21:0) (SMP0662550)

Organism: Rattus norvegicus
Category: Metabolite Pathway / Metabolic
Propagated by homology from SMP0222034

Summary:
Cardiolipin (CL) is an important component of the inner mitochondrial membrane where it constitutes about 20% of the total lipid composition. It is essential for the optimal function of numerous enzymes that are involved in mitochondrial energy metabolism (Wikipedia). Cardiolipin biosynthesis occurs mainly in the mitochondria, but there also exists an alternative synthesis route for CDP-diacylglycerol that takes place in the endoplasmic reticulum. This second route may supplement this pathway. All membrane-localized enzymes are coloured dark green in the image. First, dihydroxyacetone phosphate (or glycerone phosphate) from glycolysis is used by the cytosolic enzyme glycerol-3-phosphate dehydrogenase [NAD(+)] to synthesize sn-glycerol 3-phosphate. Second, the mitochondrial outer membrane enzyme glycerol-3-phosphate acyltransferase esterifies an acyl-group to the sn-1 position of sn-glycerol 3-phosphate to form 1-acyl-sn-glycerol 3-phosphate (lysophosphatidic acid or LPA). Third, the enzyme 1-acyl-sn-glycerol-3-phosphate acyltransferase converts LPA into phosphatidic acid (PA or 1,2-diacyl-sn-glycerol 3-phosphate) by esterifying an acyl-group to the sn-2 position of the glycerol backbone. PA is then transferred to the inner mitochondrial membrane to continue cardiolipin synthesis. Fourth, magnesium-dependent phosphatidate cytidylyltransferase catalyzes the conversion of PA into CDP-diacylglycerol. Fifth, CDP-diacylglycerol--glycerol-3-phosphate 3-phosphatidyltransferase synthesizes phosphatidylglycerophosphate (PGP). Sixth, phosphatidylglycerophosphatase and protein-tyrosine phosphatase dephosphorylates PGP to form phosphatidylglycerol (PG). Last, cardiolipin synthase catalyzes the synthesis of cardiolipin by transferring a phosphatidyl group from a second CDP-diacylglycerol to PG. It requires a divalent metal cation cofactor.

References:
PMID 15057822, PMID 22673903, PMID 15489334, PMID 15632090